blankName (saracardoso/Metabolic_Models): Cysteine and methionine metabolism
Organism: Homo sapiens
40 reactions and 39 genes.

1. MAR03877, EC 3.3.1.1
   H2O + SAH → adenosine + homocysteine  (cytosol)
   Genes: AHCY or AHCYL2 or AHCYL1
   Evidence: PMID 8093102
   KEGG R00192; MetaNetX MNXR95492 Closed in the default model.

2. MAR03879, EC 4.2.1.22
   homocysteine + serine → H2O + L-cystathionine  (cytosol)
   Genes: CBS
   Evidence: PMID 681363
   Rhea 10113, 10112; KEGG R01290; MetaNetX MNXR97019 Closed in the default model.

3. MAR03881, EC 4.4.1.1
   H2O + L-cystathionine → 2-oxobutyrate + cysteine + H+ + NH3  (cytosol)
   Genes: CTH
   Evidence: PMID 10212249, 629532
   Rhea 14006, 14005; KEGG R01001; MetaNetX MNXR97012

4. MAR03912, EC 2.6.1.1, 2.6.1.3
   AKG + cysteine ⇌ glutamate + mercaptopyruvate  (cytosol)
   Genes: GOT1 or GOT2
   Evidence: PMID 7426616, 7719646
   KEGG R00895; MetaNetX MNXR96990

5. MAR05391, EC 2.6.1.5
   4-methylthio-2-oxobutanoic acid + glutamate → AKG + methionine  (cytosol)
   Genes: TAT
   KEGG R07396; MetaNetX MNXR95923 Closed in the default model.

6. MAR08066, EC 2.6.1.1, 2.6.1.3
   3-sulfopyruvate + glutamate ⇌ AKG + L-cysteate  (cytosol)
   Genes: GOT1 or GOT2
   KEGG R02433; MetaNetX MNXR95161

7. MAR03875, EC 2.5.1.6
   ATP + H2O + methionine → Pi + PPi + SAM  (cytosol)
   Genes: MAT2B or MAT1A or MAT2A
   Evidence: PMID 7213623
   KEGG R00177; MetaNetX MNXR101407 Closed in the default model.

8. MAR03919, EC 3.5.1.14
   H2O + N-acetylmethionine ⇌ acetate + methionine  (cytosol)
   Genes: ABHD14A-ACY1 or ACY1
   Evidence: PMID 9518469
   MetaNetX MNXR103709

9. MAR05390, EC 1.4.3.2
   H2O + methionine + O2 → 4-methylthio-2-oxobutanoic acid + H+ + H2O2 + NH3  (cytosol)
   Genes: IL4I1
   KEGG R00648; MetaNetX MNXR101478

10. Methionine Transaminase, EC 3.1.1.3
   methionine + pyruvate → alanine + 4-Methyl-Thio-Oxo-Butyrate  (cytosol)
   Evidence: PMID 1770796, 3689352, 7848263, 619045 Closed in the default model.

11. Methionine Decarboxylase, EC 3.1.1.3
   H+ + 4-Methyl-Thio-Oxo-Butyrate → CO2 + 3-Methyl-Thio-Propionate  (cytosol)
   Evidence: PMID 100496, 619045 Closed in the default model.

12. MAR03928, EC 2.8.1.2
   H+ + mercaptopyruvate + sulfite → H2S2O3 + pyruvate  (cytosol)
   Genes: MPST or TST
   Evidence: PMID 1953758, 851908
   KEGG R03105; MetaNetX MNXR105354, MNXR107950 Closed in the default model.

13. L-Cysteine L-Homocysteine-Lyase (Deaminating), EC 4.4.1.1
   cysteine + H2O ⇌ H+ + H2S + NH4+ + pyruvate  (cytosol)
   Genes: CTH
   Evidence: PMID 10212249, 629532
   MetaNetX MNXR105313

14. MAR04323, EC 4.2.1.22
   H+ + H2S + serine → cysteine + H2O  (cytosol)
   Genes: CBS
   Evidence: PMID 681363
   KEGG R00891; MetaNetX MNXR105314, MNXR96986 Closed in the default model.

15. MAR03995, EC 1.8.1.9
   cystine + H+ + NADPH ⇌ 2 cysteine + NADP+  (cytosol)
   Genes: ATG9B or TXNRD2 or TXNRD3 or TXNRD1
   Evidence: PMID 18042542
   KEGG R00116; MetaNetX MNXR105303

16. MAR04302, EC 4.4.1.1, 4.4.1.8
   cysteine + H2O → 2 H+ + H2S + NH3 + pyruvate  (cytosol)
   Genes: CTH
   Evidence: PMID 10212249, 629532
   KEGG R00782; MetaNetX MNXR105313, MNXR96994

17. MAR08685
   3-mercaptolactate + cysteine + NAD+ → 3-mercaptolactate-cysteine-disulfide + H+ + NADH  (cytosol)
   MetaNetX MNXR101418 Closed in the default model.

18. Formation of Sulfocysteine
   cysteine + H+ + sulfite → S-Sulfo-L-Cysteine  (cytosol)
   Evidence: PMID 2621485
   MetaNetX MNXR104355 Closed in the default model.

19. MAR06515, EC 2.8.1.2
   mercaptopyruvate + sulfite → pyruvate + thiosulfate  (cytosol)
   Genes: MPST or TST
   KEGG R03105; MetaNetX MNXR107950

20. MAR06518, EC 2.8.1.2
   hydrogen-cyanide + mercaptopyruvate → H+ + pyruvate + thiocyanate  (cytosol)
   Genes: MPST or TST
   KEGG R03106; MetaNetX MNXR101422

21. MAR03917, EC 2.1.1.13
   5-methyl-THF + homocysteine → H+ + methionine + THF  (cytosol)
   Genes: MTR
   Evidence: PMID 7961628, 9013615
   KEGG R00946; MetaNetX MNXR101481

22. MAR03920, EC 3.1.1.2
   H2O + homocysteine-thiolactone ⇌ H+ + homocysteine  (cytosol)
   Genes: PON1 or PON3 or PON2
   Evidence: PMID 12234471, 11226414
   MetaNetX MNXR103581

23. Formation of Homocystine
   2 GSH + L-Homocystine ⇌ GSSG + 2 homocysteine  (cytosol)
   Evidence: PMID 6808450, 24302617

24. MAR03996, EC 1.8.1.6
   cystine + H+ + NADH → 2 cysteine + NAD+  (cytosol)
   KEGG R00892; MetaNetX MNXR106737 Closed in the default model.

25. MAR05381
   PAPS + thioredoxin → 2 H+ + oxidized thioredoxin + PAP + sulfite  (cytosol)
   Genes: SULT1A3
   KEGG R02021; MetaNetX MNXR102376

26. MAR05385, EC 5.3.1.23
   methylthioribose-1p → S-methyl-5-thio-D-ribulose-1-phosphate  (cytosol)
   Genes: MRI1
   Rhea 19990, 19989; KEGG R04420; MetaNetX MNXR101759

27. MAR05386, EC 4.2.1.109
   S-methyl-5-thio-D-ribulose-1-phosphate → 2,3-diketo-5-methylthiopentyl-1-phosphate + H2O  (cytosol)
   Genes: APIP
   KEGG R07392; MetaNetX MNXR101445

28. Acireductone Synthase, EC 3.1.3.77
   2,3-diketo-5-methylthiopentyl-1-phosphate + H2O → 1,2-dihydroxy-5-(methylthio)pent-1-en-3-one + Pi  (cytosol)
   Genes: ENOPH1
   Evidence: PMID 21749716
   KEGG R07395; MetaNetX MNXR126089

29. Acireductone Dixoygenase 1, EC 1.13.11.54
   1,2-dihydroxy-5-(methylthio)pent-1-en-3-one + O2 → 4-methylthio-2-oxobutanoic acid + formate + 2 H+  (cytosol)
   Genes: ADI1
   Evidence: PMID 21749716
   Rhea 24505, 24504; KEGG R07364; MetaNetX MNXR95227

30. MAR05418, EC 2.3.1.1
   CoA + H+ + N-acetylmethionine ⇌ acetyl-CoA + methionine  (mitochondria)
   Genes: NAGS
   Evidence: PMID 12594532, 12459178
   MetaNetX MNXR103591

31. MAR05419, EC 2.3.1.1
   CoA + H+ + N-acetyl-L-cysteine ⇌ acetyl-CoA + cysteine  (mitochondria)
   Genes: NAGS
   Evidence: PMID 8898873, 7126172
   MetaNetX MNXR103637

32. MAR06519, EC 1.1.1.27
   3-mercaptolactate + NAD+ → H+ + mercaptopyruvate + NADH  (cytosol)
   Genes: LDHB or UEVLD or LDHC or LDHAL6A or LDHAL6B
   KEGG R03104; MetaNetX MNXR107949 Closed in the default model.

33. MAR06520, EC 2.8.1.1
   hydrogen-cyanide + thiosulfate → H+ + sulfite + thiocyanate  (mitochondria)
   Genes: MPST or TST
   Evidence: PMID 1953758, 9070219
   KEGG R01931; MetaNetX MNXR96956 Closed in the default model.

34. MAR04189, EC 1.8.3.1
   H2O + O2 + sulfite → H2O2 + sulfate  (mitochondria)
   Genes: SUOX
   Evidence: PMID 12763039, 16475804, 17459792
   Rhea 24601, 24600; KEGG R00533; MetaNetX MNXR104649

35. MAR08062
   dehydroalanine + NADPH + PAPS → L-cysteate + NADP+ + PAP  (cytosol)
   Genes: SULT1A3
   MetaNetX MNXR94779

36. MAR08068, EC 1.1.1.37
   (S)-3-sulfolactate + NAD+ ⇌ 3-sulfopyruvate + H+ + NADH  (cytosol)
   Genes: MDH1 or MDH1B
   Rhea 28197, 28194; KEGG R05693; MetaNetX MNXR104442

37. MAR08069, EC 1.1.1.37
   (S)-3-sulfolactate + NAD+ ⇌ 3-sulfopyruvate + H+ + NADH  (mitochondria)
   Genes: MDH2
   Rhea 28197, 28194; KEGG R05693; MetaNetX MNXR104442

38. MAR08067, EC 2.6.1.1, 2.6.1.3
   3-sulfopyruvate + glutamate ⇌ AKG + L-cysteate  (mitochondria)
   Genes: GOT2
   KEGG R02433; MetaNetX MNXR95161

39. MAR08682
   cystine + 2 GSH → 2 cysteine + GSSG  (cytosol)
   MetaNetX MNXR97000 Closed in the default model.

40. Hypotaurine Oxidase, Extracellular
   O2 + 2 hypotaurine → 2 taurine  (extracellular)
   MetaNetX MNXR100764 Closed in the default model.